AGORA2 Bacillus cereus BAG6O 2: genome-scale metabolic model of Bacillus cereus BAG6O 2 (version 2.01)
AGORA2 reconstructs the metabolism of human-associated microbes: drafts from KBase/ModelSEED refined with the DEMETER pipeline (Heinken et al. 2023, PMID 36658342).

The model has 1970 reactions, 1784 metabolites and 1760 genes. Metabolites by compartment: cytosol 1602, extracellular space 182.

Subsystems (reactions, genes):
- Glycerophospholipid metabolism: 202, 83
- Exchange/demand reaction: 201, 136
- Transport, extracellular: 187, 240
- Fatty acid synthesis: 127, 32
- Cell wall biosynthesis: 79, 65
- Nucleotide interconversion: 77, 74
- Arginine and proline metabolism: 46, 75
- Valine, leucine, and isoleucine metabolism: 46, 52
- Xenobiotics metabolism: 38, 48
- Methionine and cysteine metabolism: 37, 69
- Glycolysis/gluconeogenesis: 36, 70
- Folate metabolism: 29, 42
- Ubiquinone and other terpenoid-quinone biosynthesis: 27, 14
- Citric acid cycle: 25, 33
- Glycine, serine, alanine, and threonine metabolism: 24, 40
- Reactions with no subsystem: 24, 68
- Pyruvate metabolism: 23, 46
- Starch and sucrose metabolism: 23, 19
- Pyrimidine catabolism: 21, 29
- Pyrimidine synthesis: 21, 23
- Pentose phosphate pathway: 21, 30
- Biotin metabolism: 20, 16
- Histidine metabolism: 19, 34
- Peptide metabolism: 19, 10
- Miscellaneous: 19, 53
- Fructose and mannose metabolism: 19, 41
- Thiamine metabolism: 19, 28
- Lysine metabolism: 18, 34
- Purine catabolism: 18, 30
- Tryptophan metabolism: 18, 42
- Flavonoid, isoflavonoid, and polyphenol metabolism: 18, 23
- NAD metabolism: 18, 30
- Terpenoid backbone biosynthesis: 18, 17
- Phenylalanine metabolism: 17, 37
- Glutamate metabolism: 16, 27
- Aminosugar metabolism: 16, 28
- Pentose and glucuronate interconversions: 15, 34
- Propanoate metabolism: 15, 38
- Fatty acid oxidation: 15, 28
- Alanine and aspartate metabolism: 15, 34
- Glyoxylate and dicarboxylate metabolism: 14, 25
- Vitamin B2 metabolism: 13, 15
- CoA synthesis: 12, 15
- Inositol phosphate metabolism: 12, 11
- Butanoate metabolism: 12, 20
- Vitamin B12 metabolism: 11, 8
- Urea cycle: 11, 15
- Sulfur metabolism: 11, 25
- Purine synthesis: 11, 13
- Vitamin B6 metabolism: 10, 11
- Heme synthesis: 10, 15
- Tyrosine metabolism: 9, 42
- Beta-alanine metabolism: 9, 26
- Plant polysaccharide degradation: 8, 6
- Drug metabolism: 8, 8
- Ascorbate and aldarate metabolism: 7, 8
- Glutathione metabolism: 7, 14
- Galactose metabolism: 7, 21
- Aminobenzoate degradation: 6, 16
- Nitrogen metabolism: 6, 5
- Nucleotide sugar metabolism: 5, 9
- Tetrahydrobiopterin metabolism: 5, 7
- Cholesterol metabolism: 5, 9
- O-glycan degradation: 5, 3
- Unassigned: 5, 10
- Caffeine metabolism: 4, 1
- Nucleotide salvage pathway: 4, 7
- Sphingolipid metabolism: 4, 6
- N-glycan degradation: 4, 3
- Phenylpropanoid biosynthesis: 4, 2
- Bile acid metabolism: 4, 18
- Vitamin A metabolism: 4, 10
- Selenoamino acid metabolism: 4, 17
- Benzoate degradation: 3, 3
- Zeatin biosynthesis: 3, 3
- Fluorobenzoate degradation: 3, 1
- Steroid metabolism: 3, 4
- Squalene and cholesterol synthesis: 3, 6
- Methane metabolism: 3, 2
- Geraniol degradation: 3, 8
- Lipopolysaccharide biosynthesis: 3, 4
- Fatty acid biosynthesis: 3, 2
- Others: 3, 4
- ROS detoxification: 3, 20
- D-Arginine and D-ornithine metabolism: 2, 2
- Toluene degradation: 2, 3
- Carbon fixation pathways in prokaryotes: 2, 7
- Tropane, piperidine and pyridine alkaloid biosynthesis: 2, 2
- Atrazine degradation: 2, 4
- Oxidative phosphorylation: 2, 6
- Nicotine degradation: 2, 3
- tRNA Charging: 2, 3
- Biosynthesis of siderophore group nonribosomal peptides: 2, 15
- Taurine and hypotaurine metabolism: 2, 4
- Histone phosphorylation: 2, 6
- Limonene and pinene degradation: 2, 4
- Naphthalene degradation: 2, 6
- Bile acid synthesis: 2, 9
- Caprolactam degradation: 1, 1
- Glycine, serine and threonine metabolism: 1, 1
- Phosphonate and phosphinate metabolism: 1, 1
- Indole alkaloid biosynthesis: 1, 2
- C5-branched dibasic acid metabolism: 1, 1
- Arachidonic acid metabolism: 1, 1
- Primary amine metabolism: 1, 2
- Cyanoamino acid metabolism: 1, 4
- Aminophosphonate metabolism: 1, 2
- Lipoate metabolism: 1, 1
- Carbon fixation in photosynthetic organisms: 1, 1
- Isoquinoline alkaloid biosynthesis: 1, 1